Glycerophospholipid metabolism in Bacteroides finegoldii DSM 17565
Subsystem of . (ModelSEED/MicrobiomeNotebooks), a genome-scale metabolic model of Bacteroides finegoldii DSM 17565. It holds 10 reactions and 4 genes.
The model file names no subsystems; reactions are grouped by the subsystem or pathway that their identifiers have in BiGG, VMH, KEGG or MetaCyc, so a group may be only a fragment of its pathway.

reaction | equation | compartment | EC | gene rule | PMID
sn-Glycero-3-phosphocholine glycerophosphohydrolase | H2O + Glycerophosphocholine → H+ + Glycerol-3-phosphate + Choline | cytosol | 3.1.4.2, 3.1.4.46 | DLBDDB_11895 or DLBDDB_15690 | -
sn-Glycerol-3-phosphate:NADP+ 2-oxidoreductase | NADP + Glycerol-3-phosphate ⇌ NADPH + H+ + Glycerone-phosphate | cytosol | 1.1.1.94 | DLBDDB_21020 | -
sn-Glycerol-3-phosphate:NAD+ 2-oxidoreductase | NAD + Glycerol-3-phosphate ⇌ NADH + H+ + Glycerone-phosphate | cytosol | 1.1.1.8, 1.1.1.94 | DLBDDB_21020 | -
CTP:sn-glycerol-3-phosphate cytidylyltransferase | CTP + Glycerol-3-phosphate → PPi + CDPglycerol | cytosol | 2.7.7.39 | DLBDDB_02445 | -
Geranylgeranyl diphosphate:sn-glyceryl phosphate geranylgeranyltransferase | Glycerol-3-phosphate + Geranylgeranyl diphosphate → sn-3-O-(Geranylgeranyl)glycerol 1-phosphate + PPi | cytosol | 2.5.1.41 | - | -
Geranylgeranyl diphosphate:sn-3-O-(geranylgeranyl)glycerol 1-phosphate geranylgeranyltransferase | Geranylgeranyl diphosphate + sn-3-O-(Geranylgeranyl)glycerol 1-phosphate → 2,3-Bis-O-(geranylgeranyl)glycerol 1-phosphate + PPi + H+ | cytosol | 2.5.1.42 | - | -
CTP:2,3-bis-O-(geranylgeranyl)-sn-glycerol-1-phosphatecytidylyltransferase | CTP + 2,3-Bis-O-(geranylgeranyl)glycerol 1-phosphate → PPi + CDP-2,3-bis-O-(geranylgeranyl)-sn-glycerol | cytosol | 2.7.7.67 | - | -
CDP-2,3-bis-O-(geranylgeranyl)-sn-glycerol:L-serine 2,3-bis-O-(geranylgeranyl)-sn-glycerol phosphotransferase | CDP-2,3-bis-O-(geranylgeranyl)-sn-glycerol + L-Serine → CMP + H+ + (2S,8S,12E,16E,20E)-2-azaniumyl-13,17,21,25-tetramethyl-5-oxido-8-{[(2E,6E,10E)-3,7,11,15-tetramethylhexadeca-2,6,10,14-tetraen-1-yl]oxy}-4,6,10-trioxa-5-phosphahexacosa-12,16,20,24-tetraen-1-oate 5-oxide | cytosol | 2.7.8.38 | - | -
2,3-bis-(O-phytany)l-sn-glycerol 1-phosphate:NAD+ oxidoreductase | 8 NADH + 8 H+ + 2,3-Bis-O-(geranylgeranyl)glycerol 1-phosphate → 8 NAD + (2S)-2,3-bis{[(3R,7R,11R)-3,7,11,15-tetramethylhexadecyl]oxy}propyl phosphate | cytosol | 1.3.1.101 | - | -
sn-Glycero-3-phosphoethanolamine glycerophosphohydrolase | H2O + Glycerophosphoethanolamine → H+ + Glycerol-3-phosphate + Aminoethanol | cytosol | 3.1.4.2, 3.1.4.46 | DLBDDB_11895 or DLBDDB_15690 | -

Genes: DLBDDB_21020, DLBDDB_11895, DLBDDB_15690, DLBDDB_02445